One subsystem of Lactobacillus kefiranofaciens strain ATCC 43761 (Tjmoutinho/Lactobacillus), a genome-scale metabolic model of Lactobacillus kefiranofaciens: 6 reactions and 5 genes.
The model file names no subsystems; reactions are grouped by the subsystem or pathway that their identifiers have in BiGG, VMH, KEGG or MetaCyc, so a group may be only a fragment of its pathway.

reaction | equation | compartment | EC | gene rule | PMID
ATP:thiamine diphosphotransferase | ATP + Thiamin ⇌ AMP + TPP + H+ | cytosol | 2.7.6.2 | 267818_._5_._peg_._913 | -
ATP:thiamin-phosphate phosphotransferase | ATP + H+ + Thiamine phosphate ⇌ ADP + TPP | cytosol | 2.7.4.16 | 267818_._5_._peg_._1036 | -
Thiamin hydrolase | H2O + Thiamin → H+ + Toxopyrimidine + 4-Methyl-5--2-hydroxyethyl-thiazole | cytosol | 3.5.99.2 | 267818_._5_._peg_._2309 | -
ATP:4-amino-5-hydroxymethyl-2-methylpyrimidine 5-phosphotransferase | ATP + Toxopyrimidine ⇌ ADP + H+ + 4-Amino-5-phosphomethyl-2-methylpyrimidine | cytosol | 2.7.1.49 | 267818_._5_._peg_._462 | -
ATP:4-amino-2-methyl-5-phosphomethylpyrimidine phosphotransferase | ATP + H+ + 4-Amino-5-phosphomethyl-2-methylpyrimidine ⇌ ADP + 4-Amino-2-methyl-5-diphosphomethylpyrimidine | cytosol | 2.7.4.7 | 267818_._5_._peg_._462 | -
1-Deoxy-D-xylulose-5-phosphate pyruvate-lyase (carboxylating) | Pyruvate + H+ + Glyceraldehyde3-phosphate → CO2 + 1-deoxy-D-xylulose5-phosphate | cytosol | 2.2.1.7 | 267818_._5_._peg_._1417 | -

Subsystem: Thiamine metabolism